Lactobacillus sp. UMNPBX6 (Tjmoutinho/Lactobacillus): Geraniol degradation
Organism: Lactobacillus sp. UMNPBX6
3 reactions and 1 gene.
The model file names no subsystems; reactions are grouped by the subsystem or pathway that their identifiers have in BiGG, VMH, KEGG or MetaCyc, so a group may be only a fragment of its pathway.

reaction | equation | compartment | EC | gene rule | PMID
rxn07875_c: rxn07875 | H2O + NAD + Geranial <=> NADH + 2 H+ + Geranic acid | cytosol | 1.2.1.-, 1.2.1.86 | 2042041_._3_._peg_._272 | -
rxn07876_c: rxn07876 | H2O + NAD + (R)-(+)-Citronellal <=> NADH + 2 H+ + Citronellate | cytosol | 1.2.1.- | 2042041_._3_._peg_._272 | -
rxn07885_c: rxn07885 | H2O + NAD + (S)-(-)-Citronellal <=> NADH + 2 H+ + Citronellate | cytosol | 1.2.1.- | 2042041_._3_._peg_._272 | -